Metabolic pathways - Sphingorhabdus lacus (part 4 of 8)
KEGG pathway slaa01100
Organism: Sphingorhabdus lacus (Prokaryotes > Bacteria > Alphaproteobacteria > Sphingorhabdus)
Derived from the reference map by orthology, which does not show that the pathway is active here.
Only part of this genome's gene assignments is listed here.

Riboflavin biosynthesis, plants and bacteria, GTP => riboflavin/FMN/FAD (module M00125, partly present)
(4) 5-Amino-6-(5'-phospho-D-ribitylamino)uracil <=> 5-Amino-6-(1-D-ribitylamino)uracil. Reaction R07280.
(5) New starting compound: D-Ribulose 5-phosphate <=> L-3,4-Dihydroxybutan-2-one 4-phosphate. D-Ribulose 5-phosphate <=> L-3,4-Dihydroxybutan-2-one 4-phosphate + Formate (R07281, EC 4.1.99.12). Catalysed by 3,4-dihydroxy 2-butanone 4-phosphate synthase / GTP cyclohydrolase II: ribB.
(6) 5-Amino-6-(1-D-ribitylamino)uracil + L-3,4-Dihydroxybutan-2-one 4-phosphate <=> 6,7-Dimethyl-8-(D-ribityl)lumazine. 5-Amino-6-(1-D-ribitylamino)uracil + L-3,4-Dihydroxybutan-2-one 4-phosphate <=> 6,7-Dimethyl-8-(D-ribityl)lumazine + 2 H2O + Orthophosphate (R04457, EC 2.5.1.78). Catalysed by 6,7-dimethyl-8-ribityllumazine synthase: EUU25_02750.
(7) 6,7-Dimethyl-8-(D-ribityl)lumazine <=> Riboflavin. 2 6,7-Dimethyl-8-(D-ribityl)lumazine <=> Riboflavin + 5-Amino-6-(1-D-ribitylamino)uracil (R00066, EC 2.5.1.9). Catalysed by riboflavin synthase: EUU25_12965.
(8) Riboflavin <=> FMN. ATP + Riboflavin <=> ADP + FMN (R00549, EC 2.7.1.26). Catalysed by riboflavin kinase / FMN adenylyltransferase: EUU25_11745.
(9) FMN <=> FAD. ATP + FMN <=> Diphosphate + FAD (R00161, EC 2.7.7.2). Catalysed by riboflavin kinase / FMN adenylyltransferase: EUU25_11745.

Leucine degradation, leucine => acetoacetate + acetyl-CoA (module M00036, partly present)
(1) L-Leucine <=> 4-Methyl-2-oxopentanoate. L-Leucine + 2-Oxoglutarate <=> 4-Methyl-2-oxopentanoate + L-Glutamate (R01090, EC 2.6.1.42). Catalysed by branched-chain amino acid aminotransferase: EUU25_03875, EUU25_07235.
(2) 4-Methyl-2-oxopentanoate + Enzyme N6-(lipoyl)lysine => [Dihydrolipoyllysine-residue (2-methylpropanoyl)transferase] S-(3-methylbutanoyl)dihydrolipoyllysine. 4-Methyl-2-oxopentanoate + Thiamin diphosphate <=> 3-Methyl-1-hydroxybutyl-ThPP + CO2 (R07601, EC 1.2.4.4). Catalysed by 2-oxoisovalerate dehydrogenase E1 component subunit alpha: EUU25_04460; 2-oxoisovalerate dehydrogenase E1 component subunit beta: EUU25_04455; 2-oxoisovalerate dehydrogenase E1 component: EUU25_02540. Then: 3-Methyl-1-hydroxybutyl-ThPP + Enzyme N6-(lipoyl)lysine <=> [Dihydrolipoyllysine-residue (2-methylpropanoyl)transferase] S-(3-methylbutanoyl)dihydrolipoyllysine + Thiamin diphosphate (R07602, EC 1.2.4.4). Catalysed by 2-oxoisovalerate dehydrogenase E1 component subunit alpha: EUU25_04460; 2-oxoisovalerate dehydrogenase E1 component subunit beta: EUU25_04455; 2-oxoisovalerate dehydrogenase E1 component: EUU25_02540.
(3) [Dihydrolipoyllysine-residue (2-methylpropanoyl)transferase] S-(3-methylbutanoyl)dihydrolipoyllysine <=> 3-Methylbutanoyl-CoA + Enzyme N6-(dihydrolipoyl)lysine. 3-Methylbutanoyl-CoA + Enzyme N6-(dihydrolipoyl)lysine <=> CoA + [Dihydrolipoyllysine-residue (2-methylpropanoyl)transferase] S-(3-methylbutanoyl)dihydrolipoyllysine (R04097, EC 2.3.1.168). Catalysed by 2-oxoisovalerate dehydrogenase E2 component (dihydrolipoyl transacylase): EUU25_04450.
(4) Enzyme N6-(dihydrolipoyl)lysine <=> Enzyme N6-(lipoyl)lysine. Reaction R07618 (lpdA), as in step 6 of module M00009.
(5) From the product of step 3: 3-Methylbutanoyl-CoA <=> 3-Methylcrotonyl-CoA. 3-Methylbutanoyl-CoA + FAD <=> 3-Methylcrotonyl-CoA + FADH2 (R04095, EC 1.3.8.4, 1.3.8.7). Catalysed by acyl-CoA dehydrogenase: EUU25_02725, EUU25_06480, EUU25_08385, EUU25_13710, EUU25_13720; isovaleryl-CoA dehydrogenase: EUU25_07365.
(6) 3-Methylcrotonyl-CoA <=> 3-Methylglutaconyl-CoA. ATP + 3-Methylcrotonyl-CoA + HCO3- <=> ADP + Orthophosphate + 3-Methylglutaconyl-CoA (R04138, EC 6.4.1.4). Catalysed by 3-methylcrotonyl-CoA carboxylase alpha subunit: EUU25_02760; 3-methylcrotonyl-CoA carboxylase beta subunit: EUU25_02755.
(7) 3-Methylglutaconyl-CoA <=> (S)-3-Hydroxy-3-methylglutaryl-CoA. Reaction R02085.
(8) (S)-3-Hydroxy-3-methylglutaryl-CoA <=> Acetoacetate. (S)-3-Hydroxy-3-methylglutaryl-CoA <=> Acetyl-CoA + Acetoacetate (R01360, EC 4.1.3.4). Catalysed by hydroxymethylglutaryl-CoA lyase: EUU25_14065.

Ethylmalonyl pathway (module M00373, partly present)
(1) Acetyl-CoA <=> Acetoacetyl-CoA. Reaction R00238 (EUU25_02520, EUU25_06495, EUU25_08400, EUU25_08570, EUU25_11490, EUU25_11515, EUU25_14950, EUU25_15710), as in step 28 of module M00087.
(2) Acetoacetyl-CoA <=> (R)-3-Hydroxybutanoyl-CoA. (R)-3-Hydroxybutanoyl-CoA + NADP+ <=> Acetoacetyl-CoA + NADPH + H+ (R01977, EC 1.1.1.36). Catalysed by acetoacetyl-CoA reductase: phbB (EUU25_09670).
(3) (R)-3-Hydroxybutanoyl-CoA <=> Crotonoyl-CoA. Reaction R03027.
(4) Crotonoyl-CoA <=> (2S)-Ethylmalonyl-CoA. Reaction R09291.
(5) (2S)-Ethylmalonyl-CoA <=> (2R)-Ethylmalonyl-CoA (R09979, EC 5.1.99.1). Catalysed by methylmalonyl-CoA/ethylmalonyl-CoA epimerase: mce.
(6) (2R)-Ethylmalonyl-CoA <=> (2S)-Methylsuccinyl-CoA. Reaction R09292.
(7) (2S)-Methylsuccinyl-CoA <=> 2-Methylfumaryl-CoA. (2S)-Methylsuccinyl-CoA + Electron-transferring flavoprotein <=> 2-Methylfumaryl-CoA + Reduced electron-transferring flavoprotein (R09293, EC 1.3.8.12). Catalysed by (2S)-methylsuccinyl-CoA dehydrogenase: EUU25_06490.
(8) 2-Methylfumaryl-CoA <=> L-erythro-3-Methylmalyl-CoA. Reaction R05076.
(9) L-erythro-3-Methylmalyl-CoA <=> Propanoyl-CoA + Glyoxylate. Reaction R00934.
(10) Glyoxylate <=> L-Malyl-CoA. Reaction R00473.
(11) L-Malyl-CoA <=> (S)-Malate. Reaction R10612 (EUU25_05605), as in step 5 of module M00012.
(12) From the product of step 9: Propanoyl-CoA <=> (S)-Methylmalonyl-CoA. Reaction R01859 (EUU25_03945, EUU25_03980), as in step 1 of module M00741.
(13) (S)-Methylmalonyl-CoA <=> (R)-Methylmalonyl-CoA. Reaction R02765 (mce), as in step 2 of module M00741.
(14) (R)-Methylmalonyl-CoA <=> Succinyl-CoA. Reaction R00833 (EUU25_03960), as in step 3 of module M00741.

C5 isoprenoid biosynthesis, non-mevalonate pathway (module M00096, partly present)
(1) D-Glyceraldehyde 3-phosphate + Pyruvate <=> 1-Deoxy-D-xylulose 5-phosphate. Pyruvate + D-Glyceraldehyde 3-phosphate <=> 1-Deoxy-D-xylulose 5-phosphate + CO2 (R05636, EC 2.2.1.7). Catalysed by 1-deoxy-D-xylulose-5-phosphate synthase: EUU25_11710.
(2) 1-Deoxy-D-xylulose 5-phosphate <=> 2-C-Methyl-D-erythritol 4-phosphate. 2-C-Methyl-D-erythritol 4-phosphate + NADP+ <=> 1-Deoxy-D-xylulose 5-phosphate + NADPH + H+ (R05688, EC 1.1.1.267). Catalysed by 1-deoxy-D-xylulose-5-phosphate reductoisomerase: EUU25_03330.
(3) 2-C-Methyl-D-erythritol 4-phosphate <=> 4-(Cytidine 5'-diphospho)-2-C-methyl-D-erythritol. 2-C-Methyl-D-erythritol 4-phosphate + CTP <=> 4-(Cytidine 5'-diphospho)-2-C-methyl-D-erythritol + Diphosphate (R05633, EC 2.7.7.60). Catalysed by 2-C-methyl-D-erythritol 4-phosphate cytidylyltransferase / 2-C-methyl-D-erythritol 2,4-cyclodiphosphate synthase: EUU25_03760.
(4) 4-(Cytidine 5'-diphospho)-2-C-methyl-D-erythritol <=> 2-Phospho-4-(cytidine 5'-diphospho)-2-C-methyl-D-erythritol. 4-(Cytidine 5'-diphospho)-2-C-methyl-D-erythritol + ATP <=> 2-Phospho-4-(cytidine 5'-diphospho)-2-C-methyl-D-erythritol + ADP (R05634, EC 2.7.1.148). Catalysed by 4-diphosphocytidyl-2-C-methyl-D-erythritol kinase: EUU25_04100.
(5) 2-Phospho-4-(cytidine 5'-diphospho)-2-C-methyl-D-erythritol <=> 2-C-Methyl-D-erythritol 2,4-cyclodiphosphate. 2-Phospho-4-(cytidine 5'-diphospho)-2-C-methyl-D-erythritol <=> 2-C-Methyl-D-erythritol 2,4-cyclodiphosphate + CMP (R05637, EC 4.6.1.12). Catalysed by 2-C-methyl-D-erythritol 4-phosphate cytidylyltransferase / 2-C-methyl-D-erythritol 2,4-cyclodiphosphate synthase: EUU25_03760.
(6) 2-C-Methyl-D-erythritol 2,4-cyclodiphosphate <=> 1-Hydroxy-2-methyl-2-butenyl 4-diphosphate. 2-C-Methyl-D-erythritol 2,4-cyclodiphosphate + 2 Reduced ferredoxin <=> 1-Hydroxy-2-methyl-2-butenyl 4-diphosphate + H2O + 2 Oxidized ferredoxin (R08689, EC 1.17.7.1). Catalysed by (E)-4-hydroxy-3-methylbut-2-enyl-diphosphate synthase: EUU25_13655. Alternatively: 1-Hydroxy-2-methyl-2-butenyl 4-diphosphate + H2O + Oxidized flavodoxin <=> 2-C-Methyl-D-erythritol 2,4-cyclodiphosphate + Reduced flavodoxin (R10859, EC 1.17.7.3). Catalysed by (E)-4-hydroxy-3-methylbut-2-enyl-diphosphate synthase: EUU25_13655.
(7) 1-Hydroxy-2-methyl-2-butenyl 4-diphosphate <=> Isopentenyl diphosphate. 1-Hydroxy-2-methyl-2-butenyl 4-diphosphate + 2 Reduced ferredoxin + 2 H+ <=> Isopentenyl diphosphate + 2 Oxidized ferredoxin + H2O (R05884, EC 1.17.7.4). Catalysed by 4-hydroxy-3-methylbut-2-en-1-yl diphosphate reductase: EUU25_06790.
(8) Isopentenyl diphosphate <=> Dimethylallyl diphosphate. Reaction R01123.

Pimeloyl-ACP biosynthesis, BioC-BioH pathway, malonyl-ACP => pimeloyl-ACP (module M00572, partly present)
(1) Malonyl-[acyl-carrier protein] <=> Malonyl-[acp] methyl ester. Reaction R09543.
(2) Malonyl-[acp] methyl ester <=> 3-Ketoglutaryl-[acp] methyl ester. Malonyl-[acp] methyl ester + Malonyl-[acyl-carrier protein] <=> 3-Ketoglutaryl-[acp] methyl ester + CO2 + Acyl-carrier protein (R10115, EC 2.3.1.179). Catalysed by 3-oxoacyl-[acyl-carrier-protein] synthase II: fabF.
(3) 3-Ketoglutaryl-[acp] methyl ester <=> 3-Hydroxyglutaryl-[acp] methyl ester. 3-Ketoglutaryl-[acp] methyl ester + NADPH + H+ <=> 3-Hydroxyglutaryl-[acp] methyl ester + NADP+ (R10116, EC 1.1.1.100). Catalysed by 3-oxoacyl-[acyl-carrier protein] reductase: EUU25_00590, EUU25_04755, fabG.
(4) 3-Hydroxyglutaryl-[acp] methyl ester <=> Enoylglutaryl-[acp] methyl ester. 3-Hydroxyglutaryl-[acp] methyl ester <=> Enoylglutaryl-[acp] methyl ester + H2O (R10117, EC 4.2.1.59). Catalysed by 3-hydroxyacyl-[acyl-carrier-protein] dehydratase: fabZ.
(5) Enoylglutaryl-[acp] methyl ester <=> Glutaryl-[acp] methyl ester. Enoylglutaryl-[acp] methyl ester + NADPH + H+ <=> Glutaryl-[acp] methyl ester + NADP+ (R10118, EC 1.3.1.10). Catalysed by enoyl-[acyl-carrier protein] reductase I: fabI.
(6) Glutaryl-[acp] methyl ester <=> 3-Ketopimeloyl-[acp] methyl ester. Glutaryl-[acp] methyl ester + Malonyl-[acyl-carrier protein] <=> 3-Ketopimeloyl-[acp] methyl ester + CO2 + Acyl-carrier protein (R10119, EC 2.3.1.179). Catalysed by 3-oxoacyl-[acyl-carrier-protein] synthase II: fabF.
(7) 3-Ketopimeloyl-[acp] methyl ester <=> 3-Hydroxypimeloyl-[acp] methyl ester. 3-Ketopimeloyl-[acp] methyl ester + NADPH + H+ <=> 3-Hydroxypimeloyl-[acp] methyl ester + NADP+ (R10120, EC 1.1.1.100). Catalysed by 3-oxoacyl-[acyl-carrier protein] reductase: EUU25_00590, EUU25_04755, fabG.
(8) 3-Hydroxypimeloyl-[acp] methyl ester <=> Enoylpimeloyl-[acp] methyl ester. 3-Hydroxypimeloyl-[acp] methyl ester <=> Enoylpimeloyl-[acp] methyl ester + H2O (R10121, EC 4.2.1.59). Catalysed by 3-hydroxyacyl-[acyl-carrier-protein] dehydratase: fabZ.
(9) Enoylpimeloyl-[acp] methyl ester <=> Pimeloyl-[acyl-carrier protein] methyl ester. Enoylpimeloyl-[acp] methyl ester + NADPH + H+ <=> Pimeloyl-[acyl-carrier protein] methyl ester + NADP+ (R10122, EC 1.3.1.10). Catalysed by enoyl-[acyl-carrier protein] reductase I: fabI.
(10) Pimeloyl-[acyl-carrier protein] methyl ester <=> Pimeloyl-[acyl-carrier protein]. Reaction R09725.

Siroheme biosynthesis, glutamyl-tRNA => siroheme (module M00846, partly present)
(1) L-Glutamyl-tRNA(Glu) <=> (S)-4-Amino-5-oxopentanoate. Reaction R04109.
(2) (S)-4-Amino-5-oxopentanoate <=> 5-Aminolevulinate. Reaction R02272 (EUU25_03250, EUU25_08620, EUU25_12165), as in step 3 of module M00121.
(3) 5-Aminolevulinate <=> Porphobilinogen. Reaction R00036 (hemB), as in step 4 of module M00121.
(4) Porphobilinogen <=> Hydroxymethylbilane. Reaction R00084 (EUU25_10605), as in step 5 of module M00121.
(5) Hydroxymethylbilane <=> Uroporphyrinogen III. Reaction R03165 (EUU25_10600), as in step 6 of module M00121.
(6) Uroporphyrinogen III <=> Precorrin 2. 2 S-Adenosyl-L-methionine + Uroporphyrinogen III <=> 2 S-Adenosyl-L-homocysteine + Precorrin 2 (R03194, EC 2.1.1.107). Catalysed by uroporphyrin-III C-methyltransferase / precorrin-2 dehydrogenase / sirohydrochlorin ferrochelatase: EUU25_10795; uroporphyrin-III C-methyltransferase: cobA (EUU25_01570).
(7) Precorrin 2 <=> Sirohydrochlorin. Precorrin 2 + NAD+ <=> Sirohydrochlorin + NADH + H+ (R03947, EC 1.3.1.76). Catalysed by uroporphyrin-III C-methyltransferase / precorrin-2 dehydrogenase / sirohydrochlorin ferrochelatase: EUU25_10795.
(8) Sirohydrochlorin <=> Siroheme. Siroheme + 2 H+ <=> Fe2+ + Sirohydrochlorin (R02864, EC 4.99.1.4). Catalysed by uroporphyrin-III C-methyltransferase / precorrin-2 dehydrogenase / sirohydrochlorin ferrochelatase: EUU25_10795.

PreQ1 biosynthesis, GTP => 7-Aminomethyl-7-deazaguanine (module M00988, partly present)
(1) GTP <=> Formamidopyrimidine nucleoside triphosphate. Reaction R00428 (folE), as in step 1 of module M00126.
(2) Formamidopyrimidine nucleoside triphosphate <=> 2,5-Diaminopyrimidine nucleoside triphosphate. Reaction R05046 (folE), as in step 2 of module M00126.
(3) 2,5-Diaminopyrimidine nucleoside triphosphate <=> 2,5-Diamino-6-(5'-triphosphoryl-3',4'-trihydroxy-2'-oxopentyl)-amino-4-oxopyrimidine. Reaction R05048 (folE), as in step 3 of module M00126.
(4) 2,5-Diamino-6-(5'-triphosphoryl-3',4'-trihydroxy-2'-oxopentyl)-amino-4-oxopyrimidine <=> 7,8-Dihydroneopterin 3'-triphosphate. Reaction R04639 (folE), as in step 4 of module M00126.
(5) 7,8-Dihydroneopterin 3'-triphosphate <=> 6-Carboxy-5,6,7,8-tetrahydropterin. Reaction R09959.
(6) 6-Carboxy-5,6,7,8-tetrahydropterin <=> 7-Carboxy-7-carbaguanine. 6-Carboxy-5,6,7,8-tetrahydropterin <=> 7-Carboxy-7-carbaguanine + Ammonia (R10002, EC 4.3.99.3). Catalysed by 7-carboxy-7-deazaguanine synthase: queE (EUU25_08170).
(7) 7-Carboxy-7-carbaguanine <=> 7-Cyano-7-carbaguanine. 2 ATP + Ammonia + 7-Carboxy-7-carbaguanine <=> 2 AMP + 2 Diphosphate + 7-Cyano-7-carbaguanine (R09978, EC 6.3.4.20). Catalysed by 7-cyano-7-deazaguanine synthase: queC (EUU25_08175).
(8) 7-Cyano-7-carbaguanine <=> 7-Aminomethyl-7-carbaguanine. 7-Aminomethyl-7-carbaguanine + 2 NADP+ <=> 7-Cyano-7-carbaguanine + 2 NADPH + 2 H+ (R07605, EC 1.7.1.13). Catalysed by 7-cyano-7-deazaguanine reductase: queF (EUU25_11925).

De novo pyrimidine biosynthesis, glutamine (+ PRPP) => UMP (module M00051, partly present)
(1) L-Glutamine <=> Carbamoyl phosphate. 2 ATP + L-Glutamine + HCO3- + H2O <=> 2 ADP + Orthophosphate + L-Glutamate + Carbamoyl phosphate (R00575, EC 6.3.5.5). Catalysed by carbamoyl-phosphate synthase large subunit: carB (EUU25_04975), EUU25_13510; carbamoyl-phosphate synthase small subunit: carA (EUU25_04985).
(2) Carbamoyl phosphate <=> N-Carbamoyl-L-aspartate. Carbamoyl phosphate + L-Aspartate <=> Orthophosphate + N-Carbamoyl-L-aspartate (R01397, EC 2.1.3.2). Catalysed by aspartate carbamoyltransferase catalytic subunit: EUU25_05505.
(3) N-Carbamoyl-L-aspartate <=> (S)-Dihydroorotate. (S)-Dihydroorotate + H2O <=> N-Carbamoyl-L-aspartate (R01993, EC 3.5.2.3). Catalysed by dihydroorotase: EUU25_05510, EUU25_14825.
(4) (S)-Dihydroorotate <=> Orotate. (S)-Dihydroorotate + Quinone <=> Orotate + Hydroquinone (R01868, EC 1.3.5.2). Catalysed by dihydroorotate dehydrogenase: EUU25_10060.
(5) Orotate + 5-Phospho-alpha-D-ribose 1-diphosphate <=> Orotidine 5'-phosphate. Orotidine 5'-phosphate + Diphosphate <=> Orotate + 5-Phospho-alpha-D-ribose 1-diphosphate (R01870, EC 2.4.2.10). Catalysed by orotate phosphoribosyltransferase: EUU25_13175.
(6) Orotidine 5'-phosphate <=> UMP. Orotidine 5'-phosphate <=> UMP + CO2 (R00965, EC 4.1.1.23). Catalysed by orotidine-5'-phosphate decarboxylase: EUU25_03565.

Betaine degradation, bacteria, betaine => pyruvate (module M00975, partly present)
(1) Betaine <=> N,N-Dimethylglycine. Betaine + NADH + H+ + Oxygen <=> N,N-Dimethylglycine + NAD+ + Formaldehyde + H2O (R13016, EC 1.14.13.251). Catalysed by glycine betaine monooxygenase A: EUU25_02135, EUU25_02230.
(2) N,N-Dimethylglycine <=> Sarcosine. N,N-Dimethylglycine + Tetrahydrofolate + Electron-transferring flavoprotein <=> Sarcosine + 5,10-Methylenetetrahydrofolate + Reduced electron-transferring flavoprotein (R01565, EC 1.5.8.4). Catalysed by dimethylglycine dehydrogenase: EUU25_02130, EUU25_02325.
(3) Sarcosine <=> Glycine. Sarcosine + H2O + Oxygen <=> Glycine + Formaldehyde + Hydrogen peroxide (R00610, EC 1.5.3.1). Catalysed by sarcosine oxidase, subunit alpha: EUU25_02155, EUU25_08695; sarcosine oxidase, subunit beta: EUU25_02145, EUU25_08705; sarcosine oxidase, subunit delta: EUU25_02150, EUU25_08700; sarcosine oxidase, subunit gamma: EUU25_02160. Alternatively: Sarcosine + Tetrahydrofolate + Oxygen <=> Glycine + 5,10-Methylenetetrahydrofolate + Hydrogen peroxide (R12967, EC 1.5.3.24). Catalysed by sarcosine oxidase, subunit alpha: EUU25_02155, EUU25_08695; sarcosine oxidase, subunit beta: EUU25_02145, EUU25_08705; sarcosine oxidase, subunit delta: EUU25_02150, EUU25_08700; sarcosine oxidase, subunit gamma: EUU25_02160.
(4) Glycine <=> L-Serine. 5,10-Methylenetetrahydrofolate + Glycine + H2O <=> Tetrahydrofolate + L-Serine (R00945, EC 2.1.2.1). Catalysed by glycine hydroxymethyltransferase: EUU25_05905.
(5) L-Serine <=> Pyruvate. L-Serine <=> Pyruvate + Ammonia (R00220, EC 4.3.1.17, 4.3.1.19). Catalysed by L-serine dehydratase: EUU25_15735; threonine dehydratase: EUU25_00995, EUU25_04050.

Thiamine biosynthesis, prokaryotes, AIR (+ DXP/tyrosine) => TMP/TPP (module M00127, partly present)
(1) Sulfur-carrier protein <=> Adenylyl-[sulfur-carrier protein]. Reaction R07459.
(2) Adenylyl-[sulfur-carrier protein] <=> Thiocarboxy-[sulfur-carrier protein]. Reaction R07461.
(3) New starting compound: L-Tyrosine <=> Iminoglycine. Reaction R10246.
(4) 1-Deoxy-D-xylulose 5-phosphate + Iminoglycine + Thiocarboxy-[sulfur-carrier protein] <=> 2-[(2R,5Z)-2-Carboxy-4-methylthiazol-5(2H)-ylidene]ethyl phosphate. 1-Deoxy-D-xylulose 5-phosphate + Iminoglycine + Thiocarboxy-[sulfur-carrier protein] <=> 2-[(2R,5Z)-2-Carboxy-4-methylthiazol-5(2H)-ylidene]ethyl phosphate + Sulfur-carrier protein + 2 H2O (R10247, EC 2.8.1.10). Catalysed by thiazole synthase: thiS (EUU25_15100).
(5) 2-[(2R,5Z)-2-Carboxy-4-methylthiazol-5(2H)-ylidene]ethyl phosphate <=> 2-(2-Carboxy-4-methylthiazol-5-yl)ethyl phosphate. Reaction R09977.
(6) New starting compound: Aminoimidazole ribotide <=> 4-Amino-2-methyl-5-(phosphooxymethyl)pyrimidine. Aminoimidazole ribotide + S-Adenosyl-L-methionine <=> 4-Amino-2-methyl-5-(phosphooxymethyl)pyrimidine + 5'-Deoxyadenosine + L-Methionine + Formate + CO (R03472, EC 4.1.99.17). Catalysed by phosphomethylpyrimidine synthase: thiC (EUU25_08085).
(7) 4-Amino-2-methyl-5-(phosphooxymethyl)pyrimidine <=> 4-Amino-5-hydroxymethyl-2-methylpyrimidine diphosphate. ATP + 4-Amino-2-methyl-5-(phosphooxymethyl)pyrimidine <=> ADP + 4-Amino-5-hydroxymethyl-2-methylpyrimidine diphosphate (R04509, EC 2.7.4.7). Catalysed by hydroxymethylpyrimidine/phosphomethylpyrimidine kinase: thiD (EUU25_04585).
(8) 4-Amino-5-hydroxymethyl-2-methylpyrimidine diphosphate + 2-(2-Carboxy-4-methylthiazol-5-yl)ethyl phosphate <=> Thiamin monophosphate. 4-Amino-5-hydroxymethyl-2-methylpyrimidine diphosphate + 2-(2-Carboxy-4-methylthiazol-5-yl)ethyl phosphate <=> Thiamin monophosphate + Diphosphate + CO2 (R10712, EC 2.5.1.3). Catalysed by thiamine-phosphate pyrophosphorylase: EUU25_04375, EUU25_12390.
(9) Thiamin monophosphate <=> Thiamin diphosphate. ATP + Thiamin monophosphate <=> ADP + Thiamin diphosphate (R00617, EC 2.7.4.16). Catalysed by thiamine-monophosphate kinase: thiL (EUU25_03020).

Ubiquinone biosynthesis, prokaryotes, chorismate (+ polyprenyl-PP) => ubiquinol (module M00117, partly present)
(1) Chorismate <=> 4-Hydroxybenzoate. Reaction R01302.
(2) 4-Hydroxybenzoate + all-trans-Polyprenyl diphosphate <=> 4-Hydroxy-3-polyprenylbenzoate. all-trans-Polyprenyl diphosphate + 4-Hydroxybenzoate <=> 4-Hydroxy-3-polyprenylbenzoate + Diphosphate (R05000, EC 2.5.1.39). Catalysed by 4-hydroxybenzoate polyprenyltransferase: EUU25_09460.
(3) 4-Hydroxy-3-polyprenylbenzoate <=> 2-Polyprenylphenol. Reaction R04985.
(4) 2-Polyprenylphenol <=> 2-Polyprenyl-6-hydroxyphenol. Reaction R08768.
(5) 2-Polyprenyl-6-hydroxyphenol <=> 2-Polyprenyl-6-methoxyphenol. 2-Polyprenyl-6-hydroxyphenol + S-Adenosyl-L-methionine <=> 2-Polyprenyl-6-methoxyphenol + S-Adenosyl-L-homocysteine (R08769, EC 2.1.1.222). Catalysed by 2-polyprenyl-6-hydroxyphenyl methylase / 3-demethylubiquinone-9 3-methyltransferase: ubiG (EUU25_01080).
(6) 2-Polyprenyl-6-methoxyphenol <=> 2-Methoxy-6-all-trans-polyprenyl-1,4-benzoquinol. Reaction R12658.
(7) 2-Methoxy-6-all-trans-polyprenyl-1,4-benzoquinol <=> 5-Methoxy-2-methyl-3-(all-trans-polyprenyl)benzene-1,4-diol. S-Adenosyl-L-methionine + 2-Methoxy-6-all-trans-polyprenyl-1,4-benzoquinol <=> S-Adenosyl-L-homocysteine + 5-Methoxy-2-methyl-3-(all-trans-polyprenyl)benzene-1,4-diol (R09737, EC 2.1.1.201). Catalysed by demethylmenaquinone methyltransferase / 2-methoxy-6-polyprenyl-1,4-benzoquinol methylase: EUU25_01285.
(8) 5-Methoxy-2-methyl-3-(all-trans-polyprenyl)benzene-1,4-diol <=> 3-Demethylubiquinol. 5-Methoxy-2-methyl-3-(all-trans-polyprenyl)benzene-1,4-diol + Reduced acceptor + Oxygen <=> 3-Demethylubiquinol + Acceptor + H2O (R12067, EC 1.14.99.60). Catalysed by 3-demethoxyubiquinol 3-hydroxylase: EUU25_13990.
(9) 3-Demethylubiquinol <=> Ubiquinol. S-Adenosyl-L-methionine + 3-Demethylubiquinol <=> S-Adenosyl-L-homocysteine + Ubiquinol (R12657, EC 2.1.1.64). Catalysed by 2-polyprenyl-6-hydroxyphenyl methylase / 3-demethylubiquinone-9 3-methyltransferase: ubiG.

Pyridoxal phosphate biosynthesis, erythrose-4P => pyridoxal-P (module M00124, partly present)
(1) D-Erythrose 4-phosphate <=> 4-Phospho-D-erythronate. Reaction R01825.
(2) 4-Phospho-D-erythronate <=> 2-Oxo-3-hydroxy-4-phosphobutanoate. Reaction R04210.
(3) 2-Oxo-3-hydroxy-4-phosphobutanoate <=> O-Phospho-4-hydroxy-L-threonine. O-Phospho-4-hydroxy-L-threonine + 2-Oxoglutarate <=> 2-Oxo-3-hydroxy-4-phosphobutanoate + L-Glutamate (R05085, EC 2.6.1.52). Catalysed by phosphoserine aminotransferase: EUU25_01695.
(4) O-Phospho-4-hydroxy-L-threonine <=> 2-Amino-3-oxo-4-phosphonooxybutyrate. O-Phospho-4-hydroxy-L-threonine + NAD+ <=> 2-Amino-3-oxo-4-phosphonooxybutyrate + NADH + H+ (R05681, EC 1.1.1.262). Catalysed by 4-hydroxythreonine-4-phosphate dehydrogenase: pdxA (EUU25_05835).
(5) 2-Amino-3-oxo-4-phosphonooxybutyrate <=> 3-Amino-2-oxopropyl phosphate. 2-Amino-3-oxo-4-phosphonooxybutyrate <=> 3-Amino-2-oxopropyl phosphate + CO2 (R07406, EC 1.1.1.262). Catalysed by 4-hydroxythreonine-4-phosphate dehydrogenase: pdxA.
(6) 3-Amino-2-oxopropyl phosphate <=> Pyridoxine phosphate. 3-Amino-2-oxopropyl phosphate + 1-Deoxy-D-xylulose 5-phosphate <=> Pyridoxine phosphate + Orthophosphate + 2 H2O (R05838, EC 2.6.99.2). Catalysed by pyridoxine 5-phosphate synthase: EUU25_13170.
(7) Pyridoxine phosphate <=> Pyridoxal phosphate. Pyridoxine phosphate + Oxygen <=> Hydrogen peroxide + Pyridoxal phosphate (R00278, EC 1.4.3.5). Catalysed by pyridoxamine 5'-phosphate oxidase: pdxH (EUU25_01465), EUU25_03725.

NAD biosynthesis, tryptophan => quinolinate => NAD (module M00912, partly present)
(1) L-Tryptophan <=> L-Formylkynurenine. L-Tryptophan + Oxygen <=> L-Formylkynurenine (R00678, EC 1.13.11.11). Catalysed by tryptophan 2,3-dioxygenase: EUU25_01185.
(2) L-Formylkynurenine <=> L-Kynurenine. Reaction R01959.
(3) L-Kynurenine <=> 3-Hydroxy-L-kynurenine. Reaction R01960.
(4) 3-Hydroxy-L-kynurenine <=> 3-Hydroxyanthranilate. 3-Hydroxy-L-kynurenine + H2O <=> 3-Hydroxyanthranilate + L-Alanine (R02668, EC 3.7.1.3). Catalysed by kynureninase: kynU (EUU25_01960).
(5) 3-Hydroxyanthranilate <=> 2-Amino-3-carboxymuconate semialdehyde. Reaction R02665.
(6) 2-Amino-3-carboxymuconate semialdehyde <=> Quinolinate. Quinolinate + H2O <=> 2-Amino-3-carboxymuconate semialdehyde (R04293). Non-enzymatic.
(7) Quinolinate <=> Nicotinate D-ribonucleotide. Reaction R03348 (nadC), as in step 3 of module M00115.
(8) Nicotinate D-ribonucleotide <=> Deamino-NAD+. Reaction R03005 (EUU25_13960), as in step 4 of module M00115.
(9) Deamino-NAD+ <=> NAD+. Reaction R00189 (EUU25_12945), as in step 5 of module M00115.

Methylcitrate cycle (module M00982, partly present)
(1) Oxaloacetate + Propanoyl-CoA <=> 2-Methylcitrate. Reaction R00931.
(2) 2-Methylcitrate <=> 2-Methyl-trans-aconitate. Reaction R11263.
(3) 2-Methyl-trans-aconitate <=> (Z)-But-2-ene-1,2,3-tricarboxylate. Reaction R11264.
(4) (Z)-But-2-ene-1,2,3-tricarboxylate <=> (2S,3R)-3-Hydroxybutane-1,2,3-tricarboxylate. (2S,3R)-3-Hydroxybutane-1,2,3-tricarboxylate <=> (Z)-But-2-ene-1,2,3-tricarboxylate + H2O (R04425, EC 4.2.1.99). Catalysed by aconitate hydratase A / 2-methylisocitrate dehydratase: acnA.
(5) (2S,3R)-3-Hydroxybutane-1,2,3-tricarboxylate <=> Succinate. (2S,3R)-3-Hydroxybutane-1,2,3-tricarboxylate <=> Pyruvate + Succinate (R00409, EC 4.1.3.30). Catalysed by isocitrate/methylisocitrate lyase: EUU25_04690.
(6) Succinate <=> Fumarate. Reaction R02164 (EUU25_04735, EUU25_12470, sdhC, sdhD), as in step 8 of module M00009.
(7) Fumarate <=> (S)-Malate. Reaction R01082 (EUU25_15570, fumC), as in step 9 of module M00009.
(8) (S)-Malate <=> Oxaloacetate. Reaction R00342 (mdh), as in step 10 of module M00009.

Tyrosine degradation, tyrosine => homogentisate (module M00044, partly present)
(1) L-Tyrosine <=> 3-(4-Hydroxyphenyl)pyruvate. L-Tyrosine + 2-Oxoglutarate <=> 3-(4-Hydroxyphenyl)pyruvate + L-Glutamate (R00734, EC 2.6.1.1, 2.6.1.57, 2.6.1.9). Catalysed by aspartate aminotransferase: EUU25_12545; histidinol-phosphate aminotransferase: EUU25_14265; aromatic-amino-acid transaminase: EUU25_08970.
(2) 3-(4-Hydroxyphenyl)pyruvate <=> Homogentisate. 3-(4-Hydroxyphenyl)pyruvate + Oxygen <=> Homogentisate + CO2 (R02521, EC 1.13.11.27). Catalysed by 4-hydroxyphenylpyruvate dioxygenase: hppD (EUU25_07070), hppD (EUU25_08990).
(3) Homogentisate <=> 4-Maleylacetoacetate. Reaction R02519.
(4) 4-Maleylacetoacetate <=> 4-Fumarylacetoacetate (R03181, EC 5.2.1.2). Catalysed by maleylacetoacetate isomerase: maiA (EUU25_00860), maiA (EUU25_07085), maiA (EUU25_08750), maiA (EUU25_08975).
(5) 4-Fumarylacetoacetate <=> Acetoacetate + Fumarate. Acetoacetate + Fumarate <=> 4-Fumarylacetoacetate + H2O (R01364, EC 3.7.1.2). Catalysed by fumarylacetoacetase: fahA (EUU25_08980); fumarylacetoacetate (FAA) hydrolase: EUU25_07055.

Assimilatory sulfate reduction, sulfate => H2S (module M00176, partly present)
(1) Sulfate <=> Adenylyl sulfate. ATP + Sulfate <=> Diphosphate + Adenylyl sulfate (R00529, EC 2.7.7.4). Catalysed by bifunctional enzyme CysN/CysC: cysN (EUU25_13600); sulfate adenylyltransferase subunit 2: cysD (EUU25_13605).
(2) Adenylyl sulfate <=> 3'-Phosphoadenylyl sulfate. ATP + Adenylyl sulfate <=> ADP + 3'-Phosphoadenylyl sulfate (R00509, EC 2.7.1.25). Catalysed by bifunctional enzyme CysN/CysC: cysN.
(3) 3'-Phosphoadenylyl sulfate <=> Sulfite. Thioredoxin + 3'-Phosphoadenylyl sulfate <=> Thioredoxin disulfide + Sulfite + Adenosine 3',5'-bisphosphate (R02021, EC 1.8.4.8). Catalysed by phosphoadenosine phosphosulfate reductase: EUU25_01550.
(4) Sulfite <=> Hydrogen sulfide. Hydrogen sulfide + 3 NADP+ + 3 H2O <=> Sulfite + 3 NADPH + 3 H+ (R00858, EC 1.8.1.2). Catalysed by sulfite reductase (NADPH) hemoprotein beta-component: EUU25_01560.

Nicotinate degradation, nicotinate => fumarate (module M00622, partly present)
(1) Nicotinate <=> 6-Hydroxynicotinate. Reaction R09473.
(2) 6-Hydroxynicotinate <=> 2,5-Dihydroxypyridine. Reaction R08764.
(3) 2,5-Dihydroxypyridine <=> N-Formylmaleamic acid. 2,5-Dihydroxypyridine + Oxygen <=> N-Formylmaleamic acid (R09125, EC 1.13.11.9). Catalysed by 2,5-dihydroxypyridine 5,6-dioxygenase: ndpE (EUU25_06890).
(4) N-Formylmaleamic acid <=> Maleamate. N-Formylmaleamic acid + H2O <=> Maleamate + Formate (R09126, EC 3.5.1.106). Catalysed by N-formylmaleamate deformylase: ndpF (EUU25_06895).
(5) Maleamate <=> Maleic acid. Maleic acid + Ammonia <=> Maleamate + H2O (R03540, EC 3.5.1.107). Catalysed by maleamate amidohydrolase: EUU25_14045.
(6) Maleic acid <=> Fumarate (R01087, EC 5.2.1.1). Catalysed by maleate isomerase: ndpH (EUU25_06900).

Adenine ribonucleotide degradation, AMP => Urate (module M00958, partly present)
(1) AMP <=> IMP. Reaction R00181.
